pyruvate fermentation to ethanol III in an organism or community that the file does not name
Subsystem of DP (cumbof/muODE), a genome-scale metabolic model of an organism or community that the file does not name. It holds 23 reactions and 5 genes.

- NAD + Ethanol ⇌ H+ + NADH + Acetaldehyde in the cytosol. Ethanol:NAD+ oxidoreductase (EC 1.1.1.1), encoded by DS996351_1_265 or DS996356_1_89.
- NAD + CoA + Acetaldehyde ⇌ H+ + NADH + Acetyl-CoA in the cytosol. acetaldehyde:NAD+ oxidoreductase (CoA-acetylating) (EC 1.2.1.10), no gene assigned.
- H+ + CO2 + Acetyl-CoA + 2 Reducedferredoxin ⇌ Pyruvate + CoA + 2 Oxidizedferredoxin in the cytosol. pyruvate ferredoxin oxidoreductase (EC 1.2.7.1), no gene assigned.
- 2 H+ + Pyruvate + CoA + FMN → CO2 + Acetyl-CoA + FMNH2 in the cytosol. PDH2 (EC 1.2.7.1), no gene assigned.
- CoA + 2-Oxobutyrate + 2 Oxidizedferredoxin → H+ + CO2 + Propionyl-CoA + 2 Reducedferredoxin in the cytosol. 2-oxobutanoate:ferredoxin 2-oxidoreductase (CoA-propionylating) (EC 1.2.7.1), encoded by DS996359_1_304 and DS996359_1_305.
- NAD + Glycerol ⇌ H+ + NADH + D-Glyceraldehyde in the cytosol. Glycerol:NAD+ oxidoreductase (EC 1.1.1.21), encoded by DS996351_1_265 or DS996356_1_89 or DS996359_1_473.
- NAD + CoA + Butanal ⇌ H+ + NADH + Butyryl-CoA in the cytosol. butanal:NAD+ oxidoreductase (CoA-acylating) (EC 1.2.1.10), no gene assigned.
- NAD + Retinol ⇌ H+ + NADH + Retinal in the cytosol. Retinol:NAD+ oxidoreductase (EC 1.1.1.1), encoded by DS996351_1_265 or DS996356_1_89.
- NADH + Mevaldate → NAD + Mevalonic acid in the cytosol. (R)-Mevalonate:NAD+ oxidoreductase (EC 1.1.1.1), encoded by DS996351_1_265 or DS996356_1_89.
- H+ + NADH + Propanal ⇌ NAD + Optal in the cytosol. Propane-1,3-diol:NAD+ 1-oxidoreductase (EC 1.1.1.1), encoded by DS996351_1_265 or DS996356_1_89.
- NAD + 2-phenylethanol ⇌ H+ + NADH + alpha-Tolualdehyde in the cytosol. Phenylethylalcohol:NAD+ oxidoreductase (EC 1.1.1.1), encoded by DS996351_1_265 or DS996356_1_89.
- NAD + Tyrosol ⇌ H+ + NADH + 4-Hydroxyphenylacetaldehyde in the cytosol. 4-Hydroxyphenylethanol:NAD+ oxidoreductase (EC 1.1.1.1), encoded by DS996351_1_265 or DS996356_1_89.
- NAD + 5beta-Cholestane-3alpha,7alpha,26-triol ⇌ H+ + NADH + 3alpha,7alpha-Dihydroxy-5beta-cholestan-26-al in the cytosol. rxn03282 (EC 1.1.1.1), encoded by DS996351_1_265 or DS996356_1_89.
- NAD + 3,4-Dihydroxyphenylethyleneglycol ⇌ H+ + NADH + 3,4-Dihydroxymandelaldehyde in the cytosol. 3,4-Dihydroxyphenylethyleneglycol:NAD+ oxidoreductase (EC 1.1.1.1), encoded by DS996351_1_265 or DS996356_1_89.
- NAD + Isoamyl alcohol ⇌ H+ + NADH + 3-Methylbutanal in the cytosol. 3-Methylbutanol:NAD(P) oxidoreductase (EC 1.1.1.1), encoded by DS996351_1_265 or DS996356_1_89.
- NAD + 1-Naphthalenemethanol ⇌ H+ + NADH + 1-Naphthaldehyde in the cytosol. 1-hydroxymethylnaphthalene:NAD+ oxidoreductase (EC 1.1.1.1), encoded by DS996351_1_265 or DS996356_1_89.
- NAD + (2-Naphthyl)methanol ⇌ H+ + NADH + 2-Naphthaldehyde in the cytosol. (2-naphthyl)methanol:NAD+ oxidoreductase (EC 1.1.1.1), encoded by DS996351_1_265 or DS996356_1_89.
- H+ + NADH + Chloral hydrate → H2O + NAD + Trichloroethanol in the cytosol. Trichloroethanol:NAD+ oxidoreductase (EC 1.1.1.1), encoded by DS996351_1_265 or DS996356_1_89.
- H+ + NADH + Aldophosphamide ⇌ NAD + Alcophosphamide in the cytosol. alcophosphamide:NAD+ oxidoreductase (EC 1.1.1.1), encoded by DS996351_1_265 or DS996356_1_89.
- NAD + 2-Phenyl-1,3-propanediol monocarbamate ⇌ H+ + NADH + 3-Carbamoyl-2-phenylpropionaldehyde in the cytosol. 2-phenyl-1,3-propanediol monocarbamate:NAD+ oxidoreductase (EC 1.1.1.1), encoded by DS996351_1_265 or DS996356_1_89.
- NAD + 4-Hydroxy-5-phenyltetrahydro-1,3-oxazin-2-one ⇌ H+ + NADH + 5-Phenyl-1,3-oxazinane-2,4-dione in the cytosol. 4-hydroxy-5-phenyltetrahydro-1,3-oxazin-2-one:NAD+ oxidoreductase (EC 1.1.1.1), encoded by DS996351_1_265 or DS996356_1_89.
- NAD + trans-3-Chloro-2-propene-1-ol ⇌ H+ + NADH + 3-Chloroallyl aldehyde in the cytosol. trans-3-Chloro-2-propene-1-ol:NAD+ oxidoreductase (EC 1.1.1.1), encoded by DS996351_1_265 or DS996356_1_89.
- NAD + cis-3-Chloro-2-propene-1-ol ⇌ H+ + NADH + cis-3-Chloroallyl aldehyde in the cytosol. cis-3-Chloro-2-propene-1-ol:NAD+ oxidoreductase (EC 1.1.1.1), encoded by DS996351_1_265 or DS996356_1_89.

Genes: DS996351_1_265, DS996356_1_89, DS996359_1_473, DS996359_1_304, DS996359_1_305